KBase model GCF_000012605.1: Exchange and demand reactions
Organism: Hydrogenovibrio crunogenus XCL-2
55 reactions.

Boundary reactions, extracellular space, leaves the system: CO2; Gly-Gln; Vitamin B12r; Gly-Tyr; Gly-Phe; Glycine; ala-L-asp-L; BET; Gly-Cys; ala-L-glu-L; Gly-Leu; Hg2+; gly-glu-L; met-L-ala-L; ocdca; Ala-His; Palmitate; Gly-Met; Choline; Cys-Gly; ala-L-Thr-L; Ala-Gln; Cd2+; Cbl; L-alanylglycine; Myristic acid; Ala-Leu; gly-pro-L; gly-asn-L; gly-asp-L; PPi; Vitamin B12; Pb; L-Proline.

Boundary reactions, extracellular space, both ways: Fe2+; Co2+; Zn2+; Mg; Mn2+; Cl-; fe3; D-Glucose; NH3; Na+; Phosphate; Ca2+; K+; O2; H+; H2O; Cu2+; Sulfate.

Boundary reactions, cytosol, leaves the system: glycogen(n-1); S-Adenosyl-4-methylthio-2-oxobutanoate; Biomass.